One subsystem of KBase model GCF_002073715.2, a genome-scale metabolic model of Neisseria mucosa: 8 reactions and 11 genes.
The model file names no subsystems; reactions are grouped by the subsystem or pathway that their identifiers have in BiGG, VMH, KEGG or MetaCyc, so a group may be only a fragment of its pathway.

reaction | equation | compartment | EC | gene rule | PMID
nitrite transport in via proton symport, reversible | H+ [extracellular space] + Nitrite [extracellular space] <-> H+ [cytosol] + Nitrite [cytosol] | several | - | A6J88_RS14670 and A6J88_RS14665 | -
Cadmium-translocating P-type ATPase | H2O [cytosol] + ATP [cytosol] + Cd2+ [cytosol] -> ADP [cytosol] + Phosphate [cytosol] + H+ [cytosol] + Cd2+ [extracellular space] | several | 3.6.3.3, 3.6.3.46, 3.A.3.-.- | A6J88_RS23045 | -
iron (II) transport via ABC system | H2O [cytosol] + ATP [cytosol] + Fe2+ [extracellular space] -> ADP [cytosol] + Phosphate [cytosol] + H+ [cytosol] + Fe2+ [cytosol] | several | - | A6J88_RS25410 | -
zinc transport via ABC system | H2O [cytosol] + ATP [cytosol] + Zn2+ [extracellular space] -> ADP [cytosol] + Phosphate [cytosol] + Zn2+ [cytosol] + H+ [cytosol] | several | 3.A.1.15.-, 7.2.2.s | A6J88_RS26730 and A6J88_RS26735 and A6J88_RS26625 | -
sulfate-transporting ATPase | H2O [cytosol] + ATP [cytosol] + Sulfate [extracellular space] -> ADP [cytosol] + Phosphate [cytosol] + Sulfate [cytosol] + H+ [cytosol] | several | 3.6.3.25 | A6J88_RS21080 and A6J88_RS21095 and A6J88_RS21100 and A6J88_RS25395 | -
ATP phosphohydrolase (ferric-ion-transporting) | H2O [cytosol] + ATP [cytosol] + fe3 [extracellular space] -> ADP [cytosol] + Phosphate [cytosol] + H+ [cytosol] + fe3 [cytosol] | several | 3.6.3.30, 7.2.2.e | - | -
Mercury (Hg+2) ABC transporter | H2O [cytosol] + ATP [cytosol] + Hg2+ [cytosol] -> ADP [cytosol] + Phosphate [cytosol] + H+ [cytosol] + Hg2+ [extracellular space] | several | - | A6J88_RS23045 | -
thiosulfate transport via ABC system | H2O [cytosol] + ATP [cytosol] + H2S2O3 [extracellular space] -> ADP [cytosol] + Phosphate [cytosol] + H+ [cytosol] + H2S2O3 [cytosol] | several | 3.6.3.25, 7.3.2.d | A6J88_RS25395 or A6J88_RS21100 | -

Subsystem: Inorganic Ion Transport and Metabolism